One subsystem of Path2Models BMID000000142506, a genome-scale metabolic model of Neisseria meningitidis serogroup B (strain G2136): 2 reactions and 2 genes.
The model assigns no subsystems; reactions are grouped by the KEGG pathway of their KEGG reaction, so a group may be only a fragment of its pathway. Arrows are two-way because the pipeline did not curate directions.

1. L-tyrosine:2-oxoglutarate aminotransferase, EC 2.6.1.1, 2.6.1.5, 2.6.1.57, 2.6.1.9
   2-oxoglutarate + L-tyrosine zwitterion <=> 3-(4-hydroxyphenyl)pyruvate + L-glutamate  (intracellular)
   Genes: NMBG2136_1454 or NMBG2136_1554

2. L-Tyrosine:oxygen oxidoreductase (deaminating), EC 1.4.3.2
   H(+) + H2O + dioxygen + L-tyrosine zwitterion <=> H(+) + NH4(+) + 3-(4-hydroxyphenyl)pyruvate + hydrogen peroxide  (intracellular)
   Genes: NMBG2136_1454 or NMBG2136_1554

Subsystem: Isoquinoline alkaloid biosynthesis